One subsystem of 626932.184 (emmamglass/ProbioticsAndWomensHealth), a genome-scale metabolic model of Alistipes indistinctus: 11 reactions and 10 genes.
The model file names no subsystems; reactions are grouped by the subsystem or pathway that their identifiers have in BiGG, VMH, KEGG or MetaCyc, so a group may be only a fragment of its pathway.
Identifiers like ald:GFH31_04015 are KEGG genes, often of other species, which seem to stand in for this genome's matching genes.

reaction | equation | compartment | EC | gene rule | PMID
4-phospho-D-erythronate:NAD+ 2-oxidoreductase | 4-Phosphoerythronate + NAD <-> 2-Oxo-3-hydroxy-4-phosphobutanoate + NADH + H+ | cytosol | 1.1.1.290 | ald:GFH31_04015 | -
O-Phospho-4-hydroxy-L-threonine:2-oxoglutarate aminotransferase | 4-(Phosphonooxy)-threonine + 2-Oxoglutarate <-> L-Glutamate + 2-Oxo-3-hydroxy-4-phosphobutanoate | cytosol | 2.6.1.52 | ald:GFH31_02220 | -
NAD-dependent threonine 4-phosphate dehydrogenase | 4-(Phosphonooxy)-threonine + NAD <-> 2-Amino-3-oxo-4-phosphonooxybutyrate + NADH + H+ | cytosol | 1.1.1.262 | ald:GFH31_06290 or rhj:HZY79_12550 | -
rxn05116 | H+ + 2-Amino-3-oxo-4-phosphonooxybutyrate -> 3-Amino-2-oxopropyl phosphate + CO2 | cytosol | - | ald:GFH31_06290 or rhj:HZY79_12550 | -
pyridoxine 5'-phosphate synthase | 3-Amino-2-oxopropyl phosphate + 1-deoxy-D-xylulose5-phosphate -> Pyridoxine phosphate + 2 H2O + Phosphate + H+ | cytosol | 2.6.99.2 | ald:GFH31_00670 | -
1.4.3.5 (Plastidal) | O2 + Pyridoxine phosphate -> Pyridoxal phosphate + H2O2 | cytosol | 1.4.3.5 | elim:B2M23_17340 or bxy:BXY_45830 | -
O-Phospho-4-hydroxy-L-threonine phospho-lyase (adding water) | H2O + 4-(Phosphonooxy)-threonine -> 4-Hydroxy-L-threonine + Phosphate | cytosol | 4.2.3.1 | cai:Caci_2716 or ash:AL1_08350 | -
PYRIDOXINE-4-DEHYDROGENASE-RXN | Pyridoxol + NADP <-> Pyridoxal + NADPH + H+ | cytosol | 1.1.1.65 | fal:FRAAL4777 | -
1.4.3.5 (Plastidal) | Pyridoxamine phosphate + H2O + O2 -> NH3 + Pyridoxal phosphate + H2O2 | cytosol | 1.4.3.5 | elim:B2M23_17340 or bxy:BXY_45830 | -
Pyridoxine:oxygen oxidoreductase (deaminating) | O2 + Pyridoxol -> H2O2 + Pyridoxal | cytosol | 1.1.3.12, 1.4.3.5 | elim:B2M23_17340 or bxy:BXY_45830 | -
Pyridoxamine:oxygen oxidoreductase (deaminating) | PM + H2O + O2 -> NH3 + H2O2 + Pyridoxal | cytosol | 1.4.3.5 | elim:B2M23_17340 or bxy:BXY_45830 | -

Genes: ald:GFH31_04015, ald:GFH31_06290, rhj:HZY79_12550, ald:GFH31_02220, ald:GFH31_00670, cai:Caci_2716, ash:AL1_08350, fal:FRAAL4777, elim:B2M23_17340, bxy:BXY_45830

Subsystem: Vitamin B6 metabolism